KBase model GCF_000227685.2: Riboflavin metabolism
Organism: Thioalkalivibrio paradoxus ARh 1
9 reactions and 7 genes.
The model file names no subsystems; reactions are grouped by the subsystem or pathway that their identifiers have in BiGG, VMH, KEGG or MetaCyc, so a group may be only a fragment of its pathway.

1. D-ribulose 5-phosphate formate-lyase (L-3,4-dihydroxybutan-2-one 4-phosphate-forming) (rxn05040_c0), EC 4.1.99.12
   D-Ribulose5-phosphate -> Formate + H+ + 3-4-dihydroxy-2-butanone4-phosphate  (cytosol)
   Genes: THITH_RS07195 and THITH_RS04945

2. 5-amino-6-(D-ribitylamino)uracil butanedionetransferase (rxn03080_c0), EC 2.5.1.78
   4--1-D-Ribitylamino-5-aminouracil + 3-4-dihydroxy-2-butanone4-phosphate <-> 2 H2O + Phosphate + H+ + 6-7-Dimethyl-8--1-D-ribityllumazine  (cytosol)
   Genes: THITH_RS11255

3. 6,7-Dimethyl-8-(1-D-ribityl)lumazine:6,7-dimethyl-8-(1-D-ribityl)lumazine 2,3-butanediyltransferase (rxn00048_c0), EC 2.5.1.9
   H+ + 2 6-7-Dimethyl-8--1-D-ribityllumazine -> Riboflavin + 4--1-D-Ribitylamino-5-aminouracil  (cytosol)
   Genes: THITH_RS04940

4. ATP:riboflavin 5'-phosphotransferase (rxn00392_c0), EC 2.7.1.26
   ATP + Riboflavin <-> ADP + FMN + H+  (cytosol)
   Genes: THITH_RS00925

5. ATP:FMN adenylyltransferase (rxn00122_c0), EC 2.7.7.2
   ATP + FMN -> PPi + FAD  (cytosol)
   Genes: THITH_RS00925

6. GTP 7,8-8,9-dihydrolase (diphosphate-forming) (rxn00300_c0), EC 3.5.4.25
   3 H2O + GTP -> PPi + Formate + 3 H+ + 2,5-Diamino-6-(5'-phosphoribosylamino)-4-pyrimidineone  (cytosol)
   Genes: THITH_RS07195 and THITH_RS04945

7. 2,5-Diamino-6-hydroxy-4-(5-phosphoribosylamino)-pyrimidine 2-aminohydrolase (rxn02475_c0), EC 3.5.4.26
   H2O + H+ + 2,5-Diamino-6-(5'-phosphoribosylamino)-4-pyrimidineone -> NH3 + 5-Amino-6--5-phosphoribosylaminouracil  (cytosol)
   Genes: THITH_RS04935 and THITH_RS07760

8. 5-amino-6-(5-phosphoribitylamino)uracil:NADP+ 1'-oxidoreductase (rxn02474_c0), EC 1.1.1.193
   NADP + 5-Amino-6--5-phosphoribitylaminouracil <-> NADPH + H+ + 5-Amino-6--5-phosphoribosylaminouracil  (cytosol)
   Genes: THITH_RS04935 and THITH_RS07760

9. pyrimidine phosphatase (rxn05039_c0), EC 3.1.3.-, 3.1.3.104
   H2O + 5-Amino-6--5-phosphoribitylaminouracil -> Phosphate + 4--1-D-Ribitylamino-5-aminouracil  (cytosol)